Biosynthesis of secondary metabolites - Pandoraea thiooxydans (part 1 of 3)
KEGG pathway ptx01110
Organism: Pandoraea thiooxydans (Prokaryotes > Bacteria > Betaproteobacteria > Pandoraea)
The steps and any description are KEGG's general ones. This genome's genes are matched to them by orthology.
Class: Pathway map

[Valine/isoleucine biosynthesis, pyruvate => valine / 2-oxobutanoate => isoleucine (module M00019, complete in this genome)]
Step 1: Pyruvate <=> (S)-2-Acetolactate. (S)-2-Acetolactate + CO2 <=> 2 Pyruvate (R00226, EC 2.2.1.6). Catalysed by acetolactate synthase I/II/III large subunit: ABW99_02445, ABW99_06525, ABW99_12565, ABW99_17625, ABW99_20615; acetolactate synthase I/III small subunit: ABW99_02450.
Step 2: (S)-2-Acetolactate <=> 3-Hydroxy-3-methyl-2-oxobutanoic acid (R05071, EC 1.1.1.86). Catalysed by ketol-acid reductoisomerase: ABW99_02460.
Step 3: 3-Hydroxy-3-methyl-2-oxobutanoic acid <=> (R)-2,3-Dihydroxy-3-methylbutanoate. (R)-2,3-Dihydroxy-3-methylbutanoate + NADP+ <=> 3-Hydroxy-3-methyl-2-oxobutanoic acid + NADPH + H+ (R04440, EC 1.1.1.86). Catalysed by ketol-acid reductoisomerase: ABW99_02460.
  Alternative to steps 2-3: (S)-2-Acetolactate => (R)-2,3-Dihydroxy-3-methylbutanoate. (R)-2,3-Dihydroxy-3-methylbutanoate + NADP+ <=> (S)-2-Acetolactate + NADPH + H+ (R04439, EC 1.1.1.86). Catalysed by ketol-acid reductoisomerase: ABW99_02460.
Step 4: (R)-2,3-Dihydroxy-3-methylbutanoate <=> 3-Methyl-2-oxobutanoic acid. (R)-2,3-Dihydroxy-3-methylbutanoate <=> 3-Methyl-2-oxobutanoic acid + H2O (R04441, EC 4.2.1.9). Catalysed by dihydroxy-acid dehydratase: ABW99_01750, ABW99_04510.
Step 5: 3-Methyl-2-oxobutanoic acid <=> L-Valine. L-Valine + 2-Oxoglutarate <=> 3-Methyl-2-oxobutanoic acid + L-Glutamate (R01214, EC 2.6.1.42). Catalysed by branched-chain amino acid aminotransferase: ABW99_20300.
Step 6: New starting compound: 2-Oxobutanoate <=> (S)-2-Aceto-2-hydroxybutanoate. Pyruvate + 2-Oxobutanoate <=> (S)-2-Aceto-2-hydroxybutanoate + CO2 (R08648, EC 2.2.1.6). Catalysed by acetolactate synthase I/II/III large subunit: ABW99_02445, ABW99_06525, ABW99_12565, ABW99_17625, ABW99_20615; acetolactate synthase I/III small subunit: ABW99_02450.
Step 7: (S)-2-Aceto-2-hydroxybutanoate <=> (R)-3-Hydroxy-3-methyl-2-oxopentanoate (R05069, EC 1.1.1.86). Catalysed by ketol-acid reductoisomerase: ABW99_02460.
Step 8: (R)-3-Hydroxy-3-methyl-2-oxopentanoate <=> (R)-2,3-Dihydroxy-3-methylpentanoate. (R)-2,3-Dihydroxy-3-methylpentanoate + NADP+ <=> (R)-3-Hydroxy-3-methyl-2-oxopentanoate + NADPH + H+ (R05068, EC 1.1.1.86). Catalysed by ketol-acid reductoisomerase: ABW99_02460.
Step 9: (R)-2,3-Dihydroxy-3-methylpentanoate <=> (S)-3-Methyl-2-oxopentanoic acid. (R)-2,3-Dihydroxy-3-methylpentanoate <=> (S)-3-Methyl-2-oxopentanoic acid + H2O (R05070, EC 4.2.1.9). Catalysed by dihydroxy-acid dehydratase: ABW99_01750, ABW99_04510.
Step 10: (S)-3-Methyl-2-oxopentanoic acid <=> L-Isoleucine. L-Isoleucine + 2-Oxoglutarate <=> (S)-3-Methyl-2-oxopentanoic acid + L-Glutamate (R02199, EC 2.6.1.42). Catalysed by branched-chain amino acid aminotransferase: ABW99_20300.

[Histidine biosynthesis, PRPP => histidine (module M00026, complete in this genome)]
Step 1: 5-Phospho-alpha-D-ribose 1-diphosphate <=> 1-(5-Phospho-D-ribosyl)-ATP. 1-(5-Phospho-D-ribosyl)-ATP + Diphosphate <=> ATP + 5-Phospho-alpha-D-ribose 1-diphosphate (R01071, EC 2.4.2.17). Catalysed by ATP phosphoribosyltransferase: ABW99_18385; ATP phosphoribosyltransferase regulatory subunit: ABW99_03385.
Step 2: 1-(5-Phospho-D-ribosyl)-ATP <=> Phosphoribosyl-AMP. 1-(5-Phospho-D-ribosyl)-ATP + H2O <=> Phosphoribosyl-AMP + Diphosphate (R04035, EC 3.6.1.31). Catalysed by phosphoribosyl-ATP pyrophosphohydrolase: ABW99_18430.
Step 3: Phosphoribosyl-AMP <=> 5-(5-Phospho-D-ribosylaminoformimino)-1-(5-phosphoribosyl)-imidazole-4-carboxamide. Phosphoribosyl-AMP + H2O <=> 5-(5-Phospho-D-ribosylaminoformimino)-1-(5-phosphoribosyl)-imidazole-4-carboxamide (R04037, EC 3.5.4.19). Catalysed by phosphoribosyl-AMP cyclohydrolase: ABW99_18425.
Step 4: 5-(5-Phospho-D-ribosylaminoformimino)-1-(5-phosphoribosyl)-imidazole-4-carboxamide <=> N-(5'-Phospho-D-1'-ribulosylformimino)-5-amino-1-(5''-phospho-D-ribosyl)-4-imidazolecarboxamide (R04640, EC 5.3.1.16). Catalysed by phosphoribosylformimino-5-aminoimidazole carboxamide ribotide isomerase: ABW99_18415.
Step 5: N-(5'-Phospho-D-1'-ribulosylformimino)-5-amino-1-(5''-phospho-D-ribosyl)-4-imidazolecarboxamide <=> D-erythro-1-(Imidazol-4-yl)glycerol 3-phosphate. N-(5'-Phospho-D-1'-ribulosylformimino)-5-amino-1-(5''-phospho-D-ribosyl)-4-imidazolecarboxamide + L-Glutamine <=> D-erythro-1-(Imidazol-4-yl)glycerol 3-phosphate + 1-(5'-Phosphoribosyl)-5-amino-4-imidazolecarboxamide + L-Glutamate (R04558, EC 4.3.2.10). Catalysed by imidazole glycerol-phosphate synthase subunit HisF: ABW99_18420; imidazole glycerol-phosphate synthase subunit HisH: ABW99_18410.
Step 6: D-erythro-1-(Imidazol-4-yl)glycerol 3-phosphate <=> 3-(Imidazol-4-yl)-2-oxopropyl phosphate. D-erythro-1-(Imidazol-4-yl)glycerol 3-phosphate <=> 3-(Imidazol-4-yl)-2-oxopropyl phosphate + H2O (R03457, EC 4.2.1.19). Catalysed by imidazoleglycerol-phosphate dehydratase: ABW99_18400.
Step 7: 3-(Imidazol-4-yl)-2-oxopropyl phosphate <=> L-Histidinol phosphate. L-Histidinol phosphate + 2-Oxoglutarate <=> 3-(Imidazol-4-yl)-2-oxopropyl phosphate + L-Glutamate (R03243, EC 2.6.1.9). Catalysed by histidinol-phosphate aminotransferase: ABW99_06710, ABW99_10065, ABW99_18395.
Step 8: L-Histidinol phosphate <=> L-Histidinol. L-Histidinol phosphate + H2O <=> L-Histidinol + Orthophosphate (R03013, EC 3.1.3.15). Catalysed by histidinol-phosphatase: ABW99_02530; histidinol-phosphatase: ABW99_19445.
Step 9: L-Histidinol <=> L-Histidinal. L-Histidinol + NAD+ <=> L-Histidinal + NADH + H+ (R03012, EC 1.1.1.23). Catalysed by histidinol dehydrogenase: ABW99_18390.
Step 10: L-Histidinal <=> L-Histidine. L-Histidinal + H2O + NAD+ <=> L-Histidine + NADH + H+ (R01163, EC 1.1.1.23). Catalysed by histidinol dehydrogenase: ABW99_18390.

[Ubiquinone biosynthesis, prokaryotes, chorismate (+ polyprenyl-PP) => ubiquinol (module M00117, complete in this genome)]
Step 1: Chorismate <=> 4-Hydroxybenzoate. 4-Hydroxybenzoate + Pyruvate <=> Chorismate (R01302, EC 4.1.3.40). Catalysed by chorismate lyase: ABW99_02935.
Step 2: 4-Hydroxybenzoate + all-trans-Polyprenyl diphosphate <=> 4-Hydroxy-3-polyprenylbenzoate. all-trans-Polyprenyl diphosphate + 4-Hydroxybenzoate <=> 4-Hydroxy-3-polyprenylbenzoate + Diphosphate (R05000, EC 2.5.1.39). Catalysed by 4-hydroxybenzoate polyprenyltransferase: ABW99_19285.
Step 3: 4-Hydroxy-3-polyprenylbenzoate <=> 2-Polyprenylphenol. 2-Polyprenylphenol + CO2 <=> 4-Hydroxy-3-polyprenylbenzoate (R04985, EC 4.1.1.98). Catalysed by 4-hydroxy-3-polyprenylbenzoate decarboxylase: ABW99_19875; flavin prenyltransferase: ABW99_07675, ABW99_18625.
Step 4: 2-Polyprenylphenol <=> 2-Polyprenyl-6-hydroxyphenol. 2-Polyprenylphenol + NADPH + H+ + Oxygen <=> 2-Polyprenyl-6-hydroxyphenol + NADP+ + H2O (R08768, EC 1.14.13.240). Catalysed by 2-polyprenylphenol 6-hydroxylase: ABW99_18670.
Step 5: 2-Polyprenyl-6-hydroxyphenol <=> 2-Polyprenyl-6-methoxyphenol. 2-Polyprenyl-6-hydroxyphenol + S-Adenosyl-L-methionine <=> 2-Polyprenyl-6-methoxyphenol + S-Adenosyl-L-homocysteine (R08769, EC 2.1.1.222). Catalysed by 2-polyprenyl-6-hydroxyphenyl methylase / 3-demethylubiquinone-9 3-methyltransferase: ABW99_11160.
Step 6: 2-Polyprenyl-6-methoxyphenol <=> 2-Methoxy-6-all-trans-polyprenyl-1,4-benzoquinol. 2-Polyprenyl-6-methoxyphenol + Oxygen <=> 2-Methoxy-6-all-trans-polyprenyl-1,4-benzoquinol + H2O (R12658, EC 1.14.13.-). Catalysed by 2-octaprenyl-6-methoxyphenol hydroxylase: ABW99_13565.
Step 7: 2-Methoxy-6-all-trans-polyprenyl-1,4-benzoquinol <=> 5-Methoxy-2-methyl-3-(all-trans-polyprenyl)benzene-1,4-diol. S-Adenosyl-L-methionine + 2-Methoxy-6-all-trans-polyprenyl-1,4-benzoquinol <=> S-Adenosyl-L-homocysteine + 5-Methoxy-2-methyl-3-(all-trans-polyprenyl)benzene-1,4-diol (R09737, EC 2.1.1.201). Catalysed by demethylmenaquinone methyltransferase / 2-methoxy-6-polyprenyl-1,4-benzoquinol methylase: ABW99_13870.
Step 8: 5-Methoxy-2-methyl-3-(all-trans-polyprenyl)benzene-1,4-diol <=> 3-Demethylubiquinol. 5-Methoxy-2-methyl-3-(all-trans-polyprenyl)benzene-1,4-diol + Reduced acceptor + Oxygen <=> 3-Demethylubiquinol + Acceptor + H2O (R12067, EC 1.14.99.60). Catalysed by 3-demethoxyubiquinol 3-hydroxylase: ABW99_18830.
Step 9: 3-Demethylubiquinol <=> Ubiquinol. S-Adenosyl-L-methionine + 3-Demethylubiquinol <=> S-Adenosyl-L-homocysteine + Ubiquinol (R12657, EC 2.1.1.64). Catalysed by 2-polyprenyl-6-hydroxyphenyl methylase / 3-demethylubiquinone-9 3-methyltransferase: ABW99_11160.

[Shikimate pathway, phosphoenolpyruvate + erythrose-4P => chorismate (module M00022, complete in this genome)]
Step 1: Phosphoenolpyruvate + D-Erythrose 4-phosphate <=> 2-Dehydro-3-deoxy-D-arabino-heptonate 7-phosphate. Phosphoenolpyruvate + D-Erythrose 4-phosphate + H2O <=> 2-Dehydro-3-deoxy-D-arabino-heptonate 7-phosphate + Orthophosphate (R01826, EC 2.5.1.54). Catalysed by 3-deoxy-7-phosphoheptulonate synthase: ABW99_03925, ABW99_19350.
Step 2: 2-Dehydro-3-deoxy-D-arabino-heptonate 7-phosphate <=> 3-Dehydroquinate. 2-Dehydro-3-deoxy-D-arabino-heptonate 7-phosphate <=> 3-Dehydroquinate + Orthophosphate (R03083, EC 4.2.3.4). Catalysed by 3-dehydroquinate synthase: ABW99_18270.
Step 3: 3-Dehydroquinate <=> 3-Dehydroshikimate. 3-Dehydroquinate <=> 3-Dehydroshikimate + H2O (R03084, EC 4.2.1.10). Catalysed by 3-dehydroquinate dehydratase II: ABW99_19105.
Step 4: 3-Dehydroshikimate <=> Shikimate. Shikimate + NADP+ <=> 3-Dehydroshikimate + NADPH + H+ (R02413, EC 1.1.1.25). Catalysed by shikimate dehydrogenase: ABW99_13695.
Step 5: Shikimate <=> Shikimate 3-phosphate. ATP + Shikimate <=> ADP + Shikimate 3-phosphate (R02412, EC 2.7.1.71). Catalysed by shikimate kinase: ABW99_18265.
Step 6: Shikimate 3-phosphate <=> 5-O-(1-Carboxyvinyl)-3-phosphoshikimate. Phosphoenolpyruvate + Shikimate 3-phosphate <=> Orthophosphate + 5-O-(1-Carboxyvinyl)-3-phosphoshikimate (R03460, EC 2.5.1.19). Catalysed by 3-phosphoshikimate 1-carboxyvinyltransferase: ABW99_11125.
Step 7: 5-O-(1-Carboxyvinyl)-3-phosphoshikimate <=> Chorismate. 5-O-(1-Carboxyvinyl)-3-phosphoshikimate <=> Chorismate + Orthophosphate (R01714, EC 4.2.3.5). Catalysed by chorismate synthase: ABW99_10430.

[Tryptophan biosynthesis, chorismate => tryptophan (module M00023, complete in this genome)]
Step 1: Chorismate <=> Anthranilate. Chorismate + Ammonia <=> Anthranilate + Pyruvate + H2O (R00985, EC 4.1.3.27). Catalysed by anthranilate synthase component I: ABW99_18725; anthranilate synthase component II: ABW99_18720. Alternatively: Chorismate + L-Glutamine <=> Anthranilate + Pyruvate + L-Glutamate (R00986, EC 4.1.3.27). Catalysed by anthranilate synthase component I: ABW99_18725; anthranilate synthase component II: ABW99_18720.
Step 2: Anthranilate <=> N-(5-Phospho-D-ribosyl)anthranilate. N-(5-Phospho-D-ribosyl)anthranilate + Diphosphate <=> Anthranilate + 5-Phospho-alpha-D-ribose 1-diphosphate (R01073, EC 2.4.2.18). Catalysed by anthranilate phosphoribosyltransferase: ABW99_18715.
Step 3: N-(5-Phospho-D-ribosyl)anthranilate <=> 1-(2-Carboxyphenylamino)-1-deoxy-D-ribulose 5-phosphate (R03509, EC 5.3.1.24). Catalysed by phosphoribosylanthranilate isomerase: ABW99_10115.
Step 4: 1-(2-Carboxyphenylamino)-1-deoxy-D-ribulose 5-phosphate <=> Indoleglycerol phosphate. 1-(2-Carboxyphenylamino)-1-deoxy-D-ribulose 5-phosphate <=> Indoleglycerol phosphate + CO2 + H2O (R03508, EC 4.1.1.48). Catalysed by indole-3-glycerol phosphate synthase: trpC (ABW99_18710).
Step 5: Indoleglycerol phosphate <=> L-Tryptophan. L-Serine + Indoleglycerol phosphate <=> L-Tryptophan + D-Glyceraldehyde 3-phosphate + H2O (R02722, EC 4.2.1.20). Catalysed by tryptophan synthase alpha chain: ABW99_10100; tryptophan synthase beta chain: ABW99_10110.

[Glyoxylate cycle (module M00012, complete in this genome)]
Step 1: Acetyl-CoA + Oxaloacetate <=> Citrate. Citrate + CoA <=> Acetyl-CoA + H2O + Oxaloacetate (R00351, EC 2.3.3.1, 2.3.3.5). Catalysed by citrate synthase: ABW99_10150; 2-methylcitrate synthase: ABW99_02145.
Step 2: Citrate <=> cis-Aconitate. Citrate <=> cis-Aconitate + H2O (R01325, EC 4.2.1.3). Catalysed by aconitate hydratase A / 2-methylisocitrate dehydratase: ABW99_10195.
Step 3: cis-Aconitate <=> Isocitrate. Isocitrate <=> cis-Aconitate + H2O (R01900, EC 4.2.1.3). Catalysed by aconitate hydratase A / 2-methylisocitrate dehydratase: ABW99_10195.
Step 4: Isocitrate <=> Glyoxylate. Isocitrate <=> Succinate + Glyoxylate (R00479, EC 4.1.3.1). Catalysed by isocitrate/methylisocitrate lyase: ABW99_08545.
Step 5: Acetyl-CoA + Glyoxylate <=> (S)-Malate. (S)-Malate + CoA <=> Acetyl-CoA + H2O + Glyoxylate (R00472, EC 2.3.3.9). Catalysed by malate synthase: ABW99_08525.
Step 6: (S)-Malate <=> Oxaloacetate. (S)-Malate + NAD+ <=> Oxaloacetate + NADH + H+ (R00342, EC 1.1.1.37). Catalysed by malate dehydrogenase: ABW99_10185.

[Threonine biosynthesis, aspartate => homoserine => threonine (module M00018, complete in this genome)]
Step 1: L-Aspartate <=> 4-Phospho-L-aspartate. ATP + L-Aspartate <=> ADP + 4-Phospho-L-aspartate (R00480, EC 2.7.2.4). Catalysed by aspartate kinase: ABW99_09995.
Step 2: 4-Phospho-L-aspartate <=> L-Aspartate 4-semialdehyde. L-Aspartate 4-semialdehyde + Orthophosphate + NADP+ <=> 4-Phospho-L-aspartate + NADPH + H+ (R02291, EC 1.2.1.11). Catalysed by aspartate-semialdehyde dehydrogenase: ABW99_10130.
Step 3: L-Aspartate 4-semialdehyde <=> L-Homoserine. L-Homoserine + NAD+ <=> L-Aspartate 4-semialdehyde + NADH + H+ (R01773, EC 1.1.1.3). Catalysed by homoserine dehydrogenase: ABW99_08625, ABW99_17025. Alternatively: L-Homoserine + NADP+ <=> L-Aspartate 4-semialdehyde + NADPH + H+ (R01775, EC 1.1.1.3). Catalysed by homoserine dehydrogenase: ABW99_08625, ABW99_17025.
Step 4: L-Homoserine <=> O-Phospho-L-homoserine. ATP + L-Homoserine <=> ADP + O-Phospho-L-homoserine (R01771, EC 2.7.1.39). Catalysed by homoserine kinase type II: ABW99_10600.
Step 5: O-Phospho-L-homoserine <=> L-Threonine. O-Phospho-L-homoserine + H2O <=> L-Threonine + Orthophosphate (R01466, EC 4.2.3.1). Catalysed by threonine synthase: ABW99_08620.

[Pantothenate biosynthesis, valine/L-aspartate => pantothenate (module M00119, complete in this genome)]
Step 1: L-Valine <=> 3-Methyl-2-oxobutanoic acid. Reaction R01214 (ABW99_20300), as in step 5 of module M00019.
Step 2: 3-Methyl-2-oxobutanoic acid <=> 2-Dehydropantoate. 5,10-Methylenetetrahydrofolate + 3-Methyl-2-oxobutanoic acid + H2O <=> Tetrahydrofolate + 2-Dehydropantoate (R01226, EC 2.1.2.11). Catalysed by 3-methyl-2-oxobutanoate hydroxymethyltransferase: ABW99_19425.
Step 3: 2-Dehydropantoate <=> (R)-Pantoate. (R)-Pantoate + NADP+ <=> 2-Dehydropantoate + NADPH + H+ (R02472, EC 1.1.1.169). Catalysed by 2-dehydropantoate 2-reductase: ABW99_06050, ABW99_12930, ABW99_12965.
Step 4: New starting compound: L-Aspartate <=> beta-Alanine. L-Aspartate <=> beta-Alanine + CO2 (R00489, EC 4.1.1.11). Catalysed by aspartate 1-decarboxylase: ABW99_01905.
Step 5: (R)-Pantoate + beta-Alanine <=> Pantothenate. ATP + (R)-Pantoate + beta-Alanine <=> AMP + Diphosphate + Pantothenate (R02473, EC 6.3.2.1). Catalysed by pantoate--beta-alanine ligase: ABW99_01910.

[Leucine biosynthesis, 2-oxoisovalerate => 2-oxoisocaproate (module M00432, complete in this genome)]
Step 1: 3-Methyl-2-oxobutanoic acid + Acetyl-CoA <=> alpha-Isopropylmalate. alpha-Isopropylmalate + CoA <=> Acetyl-CoA + 3-Methyl-2-oxobutanoic acid + H2O (R01213, EC 2.3.3.13). Catalysed by 2-isopropylmalate synthase: ABW99_01440, ABW99_10535.
Step 2: alpha-Isopropylmalate <=> (2R,3S)-3-Isopropylmalate. alpha-Isopropylmalate <=> 2-Isopropylmaleate + H2O (R03968, EC 4.2.1.33). Catalysed by 3-isopropylmalate/(R)-2-methylmalate dehydratase large subunit: ABW99_08935, ABW99_08970, ABW99_10145, ABW99_10795; 3-isopropylmalate/(R)-2-methylmalate dehydratase small subunit: ABW99_08930, ABW99_10140. Then: (2R,3S)-3-Isopropylmalate <=> 2-Isopropylmaleate + H2O (R04001, EC 4.2.1.33). Catalysed by 3-isopropylmalate/(R)-2-methylmalate dehydratase large subunit: ABW99_08935, ABW99_08970, ABW99_10145, ABW99_10795; 3-isopropylmalate/(R)-2-methylmalate dehydratase small subunit: ABW99_08930, ABW99_10140.
Step 3: (2R,3S)-3-Isopropylmalate => 4-Methyl-2-oxopentanoate. (2R,3S)-3-Isopropylmalate + NAD+ <=> (2S)-2-Isopropyl-3-oxosuccinate + NADH + H+ (R04426, EC 1.1.1.85). Catalysed by 3-isopropylmalate dehydrogenase: ABW99_10135. Then: 4-Methyl-2-oxopentanoate + CO2 <=> (2S)-2-Isopropyl-3-oxosuccinate (R01652). Non-enzymatic.

[dTDP-L-Rha biosynthesis, Glc-1P => dTDP-L-Rha (module M00793, complete in this genome)]
Step 1: D-Glucose 1-phosphate <=> dTDP-glucose. dTTP + D-Glucose 1-phosphate <=> Diphosphate + dTDP-glucose (R02328, EC 2.7.7.24). Catalysed by glucose-1-phosphate thymidylyltransferase: ABW99_13190.
Step 2: dTDP-glucose <=> dTDP-4-oxo-6-deoxy-D-glucose. dTDP-glucose <=> dTDP-4-oxo-6-deoxy-D-glucose + H2O (R06513, EC 4.2.1.46). Catalysed by dTDP-glucose 4,6-dehydratase: ABW99_13200.
Step 3: dTDP-4-oxo-6-deoxy-D-glucose <=> dTDP-4-dehydro-beta-L-rhamnose (R06514, EC 5.1.3.13). Catalysed by dTDP-4-dehydrorhamnose 3,5-epimerase: ABW99_13185.
Step 4: dTDP-4-dehydro-beta-L-rhamnose <=> dTDP-L-rhamnose. dTDP-L-rhamnose + NADP+ <=> dTDP-4-dehydro-beta-L-rhamnose + NADPH + H+ (R02777, EC 1.1.1.133). Catalysed by dTDP-4-dehydrorhamnose reductase: ABW99_09060, ABW99_13195.

[Phenylalanine biosynthesis, chorismate => phenylpyruvate => phenylalanine (module M00024, complete in this genome)]
Step 1: Chorismate <=> Prephenate (R01715, EC 5.4.99.5). Catalysed by chorismate mutase: ABW99_01975; chorismate mutase / prephenate dehydratase: ABW99_11135.
Step 2: Prephenate <=> Phenylpyruvate. Prephenate <=> Phenylpyruvate + H2O + CO2 (R01373, EC 4.2.1.51, 4.2.1.91). Catalysed by cyclohexadienyl dehydratase: ABW99_17660; chorismate mutase / prephenate dehydratase: ABW99_11135.
Step 3: Phenylpyruvate <=> L-Phenylalanine. L-Phenylalanine + 2-Oxoglutarate <=> Phenylpyruvate + L-Glutamate (R00694, EC 2.6.1.1, 2.6.1.57, 2.6.1.9). Catalysed by aspartate aminotransferase: ABW99_00920, ABW99_17005; histidinol-phosphate aminotransferase: ABW99_06710, ABW99_10065, ABW99_18395; aromatic-amino-acid transaminase: ABW99_00935, ABW99_03025.

[Cysteine biosynthesis, serine => cysteine (module M00021, complete in this genome)]
Step 1: L-Serine <=> O-Acetyl-L-serine. L-Serine + Acetyl-CoA <=> O-Acetyl-L-serine + CoA (R00586, EC 2.3.1.30). Catalysed by serine O-acetyltransferase: ABW99_10040.
Step 2: O-Acetyl-L-serine + Hydrogen sulfide <=> L-Cysteine. O-Acetyl-L-serine + Hydrogen sulfide <=> L-Cysteine + Acetate (R00897, EC 2.5.1.47). Catalysed by cysteine synthase: ABW99_15450.

[Heme biosynthesis, plants and bacteria, glutamate => heme (module M00121, partly present)]
Step 1: L-Glutamate <=> L-Glutamyl-tRNA(Glu). tRNA(Glu) + L-Glutamate + ATP <=> L-Glutamyl-tRNA(Glu) + Diphosphate + AMP (R05578, EC 6.1.1.17). Catalysed by glutamyl-tRNA synthetase: ABW99_10055.
Step 2: L-Glutamyl-tRNA(Glu) <=> (S)-4-Amino-5-oxopentanoate. L-Glutamyl-tRNA(Glu) + NADPH + H+ <=> (S)-4-Amino-5-oxopentanoate + tRNA(Glu) + NADP+ (R04109, EC 1.2.1.70). Catalysed by glutamyl-tRNA reductase: ABW99_18645.
Step 3: (S)-4-Amino-5-oxopentanoate <=> 5-Aminolevulinate. 5-Aminolevulinate <=> (S)-4-Amino-5-oxopentanoate (R02272, EC 5.4.3.8). Catalysed by glutamate-1-semialdehyde 2,1-aminomutase: ABW99_19995.
Step 4: 5-Aminolevulinate <=> Porphobilinogen. 2 5-Aminolevulinate <=> Porphobilinogen + 2 H2O (R00036, EC 4.2.1.24). Catalysed by porphobilinogen synthase: ABW99_18185.
Step 5: Porphobilinogen <=> Hydroxymethylbilane. 4 Porphobilinogen + H2O <=> Hydroxymethylbilane + 4 Ammonia (R00084, EC 2.5.1.61). Catalysed by hydroxymethylbilane synthase: ABW99_02000.
Step 6: Hydroxymethylbilane <=> Uroporphyrinogen III. Reaction R03165. No gene is listed for this step.
Step 7: Uroporphyrinogen III <=> Coproporphyrinogen III. Uroporphyrinogen III <=> Coproporphyrinogen III + 4 CO2 (R03197, EC 4.1.1.37). Catalysed by uroporphyrinogen decarboxylase: ABW99_17655.
Step 8: Coproporphyrinogen III <=> Protoporphyrinogen IX. Coproporphyrinogen III + Oxygen <=> Protoporphyrinogen IX + 2 CO2 + 2 H2O (R03220, EC 1.3.3.3). Catalysed by coproporphyrinogen III oxidase: ABW99_01145. Alternatively: Coproporphyrinogen III + 2 S-Adenosyl-L-methionine <=> Protoporphyrinogen IX + 2 CO2 + 2 L-Methionine + 2 5'-Deoxyadenosine (R06895, EC 1.3.98.3). Catalysed by oxygen-independent coproporphyrinogen III oxidase: ABW99_16435.
Step 9: Protoporphyrinogen IX => Protoporphyrin. Protoporphyrinogen IX + 3 Acceptor <=> Protoporphyrin + 3 Reduced acceptor (R12605, EC 1.3.99.-). Catalysed by protoporphyrinogen IX oxidase: ABW99_19150.
Step 10: Protoporphyrin <=> Heme. Protoporphyrin + Fe2+ <=> Heme + 2 H+ (R00310, EC 4.98.1.1). Catalysed by protoporphyrin/coproporphyrin ferrochelatase: ABW99_19395.

[Riboflavin biosynthesis, plants and bacteria, GTP => riboflavin/FMN/FAD (module M00125, partly present)]
Step 1: GTP <=> 2,5-Diamino-6-(5-phospho-D-ribosylamino)pyrimidin-4(3H)-one. GTP + 4 H2O <=> Formate + 2,5-Diamino-6-(5-phospho-D-ribosylamino)pyrimidin-4(3H)-one + 2 Orthophosphate (R00425, EC 3.5.4.25). Catalysed by 3,4-dihydroxy 2-butanone 4-phosphate synthase / GTP cyclohydrolase II: ABW99_19900.
Step 2: 2,5-Diamino-6-(5-phospho-D-ribosylamino)pyrimidin-4(3H)-one <=> 5-Amino-6-(5'-phosphoribosylamino)uracil. 2,5-Diamino-6-(5-phospho-D-ribosylamino)pyrimidin-4(3H)-one + H2O <=> 5-Amino-6-(5'-phosphoribosylamino)uracil + Ammonia (R03459, EC 3.5.4.26). Catalysed by diaminohydroxyphosphoribosylaminopyrimidine deaminase / 5-amino-6-(5-phosphoribosylamino)uracil reductase: ABW99_19975.
Step 3: 5-Amino-6-(5'-phosphoribosylamino)uracil <=> 5-Amino-6-(5'-phospho-D-ribitylamino)uracil. 5-Amino-6-(5'-phospho-D-ribitylamino)uracil + NADP+ <=> 5-Amino-6-(5'-phosphoribosylamino)uracil + NADPH + H+ (R03458, EC 1.1.1.193). Catalysed by diaminohydroxyphosphoribosylaminopyrimidine deaminase / 5-amino-6-(5-phosphoribosylamino)uracil reductase: ABW99_19975.
Step 4: 5-Amino-6-(5'-phospho-D-ribitylamino)uracil <=> 5-Amino-6-(1-D-ribitylamino)uracil. Reaction R07280. No gene is listed for this step.
Step 5: New starting compound: D-Ribulose 5-phosphate <=> L-3,4-Dihydroxybutan-2-one 4-phosphate. D-Ribulose 5-phosphate <=> L-3,4-Dihydroxybutan-2-one 4-phosphate + Formate (R07281, EC 4.1.99.12). Catalysed by 3,4-dihydroxy 2-butanone 4-phosphate synthase / GTP cyclohydrolase II: ABW99_19900.
Step 6: 5-Amino-6-(1-D-ribitylamino)uracil + L-3,4-Dihydroxybutan-2-one 4-phosphate <=> 6,7-Dimethyl-8-(D-ribityl)lumazine. 5-Amino-6-(1-D-ribitylamino)uracil + L-3,4-Dihydroxybutan-2-one 4-phosphate <=> 6,7-Dimethyl-8-(D-ribityl)lumazine + 2 H2O + Orthophosphate (R04457, EC 2.5.1.78). Catalysed by 6,7-dimethyl-8-ribityllumazine synthase: ABW99_19895.
Step 7: 6,7-Dimethyl-8-(D-ribityl)lumazine <=> Riboflavin. 2 6,7-Dimethyl-8-(D-ribityl)lumazine <=> Riboflavin + 5-Amino-6-(1-D-ribitylamino)uracil (R00066, EC 2.5.1.9). Catalysed by riboflavin synthase: ABW99_19970.
Step 8: Riboflavin <=> FMN. ATP + Riboflavin <=> ADP + FMN (R00549, EC 2.7.1.26). Catalysed by riboflavin kinase / FMN adenylyltransferase: ABW99_19690.
Step 9: FMN <=> FAD. ATP + FMN <=> Diphosphate + FAD (R00161, EC 2.7.7.2). Catalysed by riboflavin kinase / FMN adenylyltransferase: ABW99_19690.

[C5 isoprenoid biosynthesis, non-mevalonate pathway (module M00096, partly present)]
Step 1: D-Glyceraldehyde 3-phosphate + Pyruvate <=> 1-Deoxy-D-xylulose 5-phosphate. Pyruvate + D-Glyceraldehyde 3-phosphate <=> 1-Deoxy-D-xylulose 5-phosphate + CO2 (R05636, EC 2.2.1.7). Catalysed by 1-deoxy-D-xylulose-5-phosphate synthase: ABW99_10555.
Step 2: 1-Deoxy-D-xylulose 5-phosphate <=> 2-C-Methyl-D-erythritol 4-phosphate. 2-C-Methyl-D-erythritol 4-phosphate + NADP+ <=> 1-Deoxy-D-xylulose 5-phosphate + NADPH + H+ (R05688, EC 1.1.1.267). Catalysed by 1-deoxy-D-xylulose-5-phosphate reductoisomerase: ABW99_08325.
Step 3: 2-C-Methyl-D-erythritol 4-phosphate <=> 4-(Cytidine 5'-diphospho)-2-C-methyl-D-erythritol. 2-C-Methyl-D-erythritol 4-phosphate + CTP <=> 4-(Cytidine 5'-diphospho)-2-C-methyl-D-erythritol + Diphosphate (R05633, EC 2.7.7.60). Catalysed by 2-C-methyl-D-erythritol 4-phosphate cytidylyltransferase: ABW99_04095.
Step 4: 4-(Cytidine 5'-diphospho)-2-C-methyl-D-erythritol <=> 2-Phospho-4-(cytidine 5'-diphospho)-2-C-methyl-D-erythritol. 4-(Cytidine 5'-diphospho)-2-C-methyl-D-erythritol + ATP <=> 2-Phospho-4-(cytidine 5'-diphospho)-2-C-methyl-D-erythritol + ADP (R05634, EC 2.7.1.148). Catalysed by 4-diphosphocytidyl-2-C-methyl-D-erythritol kinase: ABW99_14355.
Step 5: 2-Phospho-4-(cytidine 5'-diphospho)-2-C-methyl-D-erythritol <=> 2-C-Methyl-D-erythritol 2,4-cyclodiphosphate. 2-Phospho-4-(cytidine 5'-diphospho)-2-C-methyl-D-erythritol <=> 2-C-Methyl-D-erythritol 2,4-cyclodiphosphate + CMP (R05637, EC 4.6.1.12). Catalysed by 2-C-methyl-D-erythritol 2,4-cyclodiphosphate synthase: ABW99_04100.
Step 6: 2-C-Methyl-D-erythritol 2,4-cyclodiphosphate <=> 1-Hydroxy-2-methyl-2-butenyl 4-diphosphate. 2-C-Methyl-D-erythritol 2,4-cyclodiphosphate + 2 Reduced ferredoxin <=> 1-Hydroxy-2-methyl-2-butenyl 4-diphosphate + H2O + 2 Oxidized ferredoxin (R08689, EC 1.17.7.1). Catalysed by (E)-4-hydroxy-3-methylbut-2-enyl-diphosphate synthase: ABW99_03335. Alternatively: 1-Hydroxy-2-methyl-2-butenyl 4-diphosphate + H2O + Oxidized flavodoxin <=> 2-C-Methyl-D-erythritol 2,4-cyclodiphosphate + Reduced flavodoxin (R10859, EC 1.17.7.3). Catalysed by (E)-4-hydroxy-3-methylbut-2-enyl-diphosphate synthase: ABW99_03335.
Step 7: 1-Hydroxy-2-methyl-2-butenyl 4-diphosphate <=> Isopentenyl diphosphate. 1-Hydroxy-2-methyl-2-butenyl 4-diphosphate + 2 Reduced ferredoxin + 2 H+ <=> Isopentenyl diphosphate + 2 Oxidized ferredoxin + H2O (R05884, EC 1.17.7.4). Catalysed by 4-hydroxy-3-methylbut-2-en-1-yl diphosphate reductase: ABW99_02815, ABW99_19750.
Step 8: Isopentenyl diphosphate <=> Dimethylallyl diphosphate. Reaction R01123. No gene is listed for this step.

[Lysine biosynthesis, DAP aminotransferase pathway, aspartate => lysine (module M00527, partly present)]
Step 1: L-Aspartate <=> 4-Phospho-L-aspartate. Reaction R00480 (ABW99_09995), as in step 1 of module M00018.
Step 2: 4-Phospho-L-aspartate <=> L-Aspartate 4-semialdehyde. Reaction R02291 (ABW99_10130), as in step 2 of module M00018.
